One subsystem of Aquifex aeolicus VF5 SEED model (Fxe/biomodels), a genome-scale metabolic model of Aquifex aeolicus VF5: 10 reactions and 7 genes.

1. 1-Deoxy-D-xylulose-5-phosphate pyruvate-lyase (carboxylating), EC 2.2.1.7
   Pyruvate + H+ + Glyceraldehyde3-phosphate => CO2 + 1-deoxy-D-xylulose5-phosphate  (cytosol)
   Genes: peg.613

2. 1-Deoxy-D-xylulose-5-phosphate isomeroreductase, EC 1.1.1.267
   NADP + 2-C-methyl-D-erythritol4-phosphate <=> NADPH + H+ + 1-deoxy-D-xylulose5-phosphate  (cytosol)
   Genes: peg.297

3. CTP: 2-C-Methyl-D-erythritol 4-phosphate cytidylyltransferase, EC 2.7.7.60
   CTP + 2-C-methyl-D-erythritol4-phosphate <=> PPi + 4--cytidine5-diphospho-2-C-methyl-D-erythritol  (cytosol)
   Genes: peg.922

4. ATP: 4-(Cytidine 5'-diphospho)-2-C-methyl-D-erythritol, EC 2.7.1.148
   ATP + 4--cytidine5-diphospho-2-C-methyl-D-erythritol <=> ADP + 2-phospho-4--cytidine5-diphospho-2-C-methyl-D-erythritol  (cytosol)
   Genes: peg.637

5. 2-Phospho-4-(cytidine 5'-diphospho)-2-C-methyl-D-erythritol, EC 4.6.1.12
   2-phospho-4--cytidine5-diphospho-2-C-methyl-D-erythritol <=> CMP + 2-C-methyl-D-erythritol2-4-cyclodiphosphate  (cytosol)
   Genes: peg.667

6. MECDPDH
   NADH + H+ + 2-C-methyl-D-erythritol2-4-cyclodiphosphate => H2O + NAD + 1-Hydroxy-2-methyl-2-butenyl 4-diphosphate  (cytosol)
   Genes: peg.1076

7. 1-hydroxy-2-methyl-2-(E)-butenyl 4-diphosphate reductase (ipdp), EC 1.17.1.2
   NADH + H+ + 1-Hydroxy-2-methyl-2-butenyl 4-diphosphate => H2O + NAD + Isopentenyldiphosphate  (cytosol)
   Genes: peg.1206

8. isopentenyl-diphosphate:NAD(P)+ oxidoreductase, EC 1.17.1.2
   NADPH + H+ + 1-Hydroxy-2-methyl-2-butenyl 4-diphosphate => H2O + NADP + Isopentenyldiphosphate  (cytosol)
   Genes: peg.1206

9. 1-hydroxy-2-methyl-2-(E)-butenyl 4-diphosphate reductase (dmpp), EC 1.17.1.2
   NADH + H+ + 1-Hydroxy-2-methyl-2-butenyl 4-diphosphate => H2O + NAD + DMAPP  (cytosol)
   Genes: peg.1206

10. dimethyallyl diphosphate:NADP+ oxidoreductase, EC 1.17.1.2
   NADPH + H+ + 1-Hydroxy-2-methyl-2-butenyl 4-diphosphate => H2O + NADP + DMAPP  (cytosol)
   Genes: peg.1206

Genes: peg.613, peg.297, peg.922, peg.637, peg.667, peg.1076, peg.1206

Subsystem: DOXP branch of Isoprenoid Biosynthesis